Benzoate degradation in Clostridium baratii str. Sullivan
Subsystem of 1415775.6 (emmamglass/Bacterial_Pathogens_GENRE_Database), a genome-scale metabolic model of Clostridium baratii str. Sullivan. It holds 3 reactions and 5 genes.
The model file names no subsystems; reactions are grouped by the subsystem or pathway that their identifiers have in BiGG, VMH, KEGG or MetaCyc, so a group may be only a fragment of its pathway.
Gene identifiers with a prefix, such as cbv:U729_1467, appear to be sequence matches in KEGG and can belong to other species.

- NADPH + H+ + Acetoacetyl-CoA <=> NADP + (S)-3-Hydroxybutyryl-CoA in the cytosol. (S)-3-Hydroxybutanoyl-CoA:NADP+ oxidoreductase (EC 1.1.1.157), encoded by cbv:U729_1467.
- 4-Carboxymuconolactone + H+ => CO2 + 3-oxoadipate-enol-lactone in the cytosol. 4-Carboxymuconolactone carboxy-lyase (EC 4.1.1.44), encoded by rsc:RCFBP_11121.
- 3-oxoadipate-enol-lactone + H2O <=> 3-Oxoadipate + H+ in the cytosol. 4-Carboxymethylbut-3-en-4-olide enol-lactonohydrolase (EC 3.1.1.24), encoded by eol:Emtol_3863 or cted:CTEST_00110 or pye:A6J80_00535.

Genes: eol:Emtol_3863, cted:CTEST_00110, pye:A6J80_00535, cbv:U729_1467, rsc:RCFBP_11121